A KEGG organism pathway
Organism: Euzebya pacifica (Prokaryotes > Bacteria > Actinomycetota > Euzebya) (part 5 of 8)
Genes are placed on KEGG's reference pathway by orthology. The organism may not use every step.

## Further reactions
* Tetradecanoyl-[acp] + Malonyl-[acyl-carrier protein] <=> 3-Oxohexadecanoyl-[acp]. Tetradecanoyl-[acp] + Malonyl-[acyl-carrier protein] <=> 3-Oxohexadecanoyl-[acp] + CO2 + Acyl-carrier protein (R04968, EC 2.3.1.179). Catalysed by 3-oxoacyl-[acyl-carrier-protein] synthase II: DVS28_a2971.
* 3-Oxohexadecanoyl-[acp] <=> (3R)-3-Hydroxypalmitoyl-[acyl-carrier protein]. (3R)-3-Hydroxypalmitoyl-[acyl-carrier protein] + NADP+ <=> 3-Oxohexadecanoyl-[acp] + NADPH + H+ (R04543, EC 1.1.1.100). Catalysed by 3-oxoacyl-[acyl-carrier protein] reductase: DVS28_a0634, DVS28_a1374, DVS28_a2000, DVS28_a2015, DVS28_a2967, DVS28_a3803, DVS28_a4905.
* (25R)-3alpha,7alpha,12alpha-Trihydroxy-5beta-cholestan-26-oyl-CoA <=> (25S)-3alpha,7alpha,12alpha-Trihydroxy-5beta-cholestan-26-oyl-CoA (R08734, EC 5.1.99.4). Catalysed by alpha-methylacyl-CoA racemase: DVS28_a2046, DVS28_a4849.
* (25R)-3alpha,7alpha-Dihydroxy-5beta-cholestanoyl-CoA <=> (25S)-3alpha,7alpha-Dihydroxy-5beta-cholestanoyl-CoA (R08739, EC 5.1.99.4). Catalysed by alpha-methylacyl-CoA racemase: DVS28_a2046, DVS28_a4849.
* 3-Oxopropanoate <=> 3-Hydroxypropanoate. 3-Hydroxypropanoate + NADP+ <=> 3-Oxopropanoate + NADPH + H+ (R09289, EC 1.1.1.-). Catalysed by 3-hydroxy acid dehydrogenase / malonic semialdehyde reductase: DVS28_a2830.
* 3-Hydroxypropionyl-CoA <=> Propenoyl-CoA. 3-Hydroxypropionyl-CoA <=> Propenoyl-CoA + H2O (R03045, EC 4.2.1.17). Catalysed by enoyl-CoA hydratase: DVS28_a0738; 3-hydroxyacyl-CoA dehydrogenase / enoyl-CoA hydratase / 3-hydroxybutyryl-CoA epimerase: DVS28_a1536, DVS28_a4223.
* (3S)-Citramalyl-CoA <=> Acetyl-CoA + Pyruvate (R00237, EC 4.1.3.25). Catalysed by malyl-CoA/(S)-citramalyl-CoA lyase: DVS28_a0494.
* Long-chain trans-2-enoyl-[acyl-carrier protein] => Long-chain acyl-[acyl-carrier protein]. Long-chain acyl-[acyl-carrier protein] + NAD+ <=> Long-chain trans-2-enoyl-[acyl-carrier protein] + NADH + H+ (R13261, EC 1.3.1.118). Catalysed by meromycolic acid enoyl-[acyl-carrier protein] reductase: DVS28_a2640.
* Very-long-chain 3-oxoacyl-[acyl-carrier protein] => Very-long-chain (3R)-3-hydroxyacyl-[acyl-carrier protein]. Very-long-chain (3R)-3-hydroxyacyl-[acyl-carrier protein] + NADP+ <=> Very-long-chain 3-oxoacyl-[acyl-carrier protein] + NADPH + H+ (R13263, EC 1.1.1.-). Catalysed by meromycolic acid 3-oxoacyl-[acyl-carrier protein] reductase: DVS28_a2038.
* Very-long-chain trans-2-enoyl-[acyl-carrier protein] => Very-long-chain acyl-[acyl-carrier protein]. Very-long-chain acyl-[acyl-carrier protein] + NAD+ <=> Very-long-chain trans-2-enoyl-[acyl-carrier protein] + NADH + H+ (R13265, EC 1.3.1.118). Catalysed by meromycolic acid enoyl-[acyl-carrier protein] reductase: DVS28_a2640.
* Ultra-long-chain mono-unsaturated 3-oxo-fatty acyl-[acyl-carrier protein] <=> Ultra-long-chain mono-unsaturated (3R)-3-hydroxyacyl-[acyl-carrier protein]. Ultra-long-chain mono-unsaturated (3R)-3-hydroxyacyl-[acyl-carrier protein] + NADP+ <=> Ultra-long-chain mono-unsaturated 3-oxo-fatty acyl-[acyl-carrier protein] + NADPH + H+ (R13267, EC 1.1.1.-). Catalysed by meromycolic acid 3-oxoacyl-[acyl-carrier protein] reductase: DVS28_a2038.
* Ultra-long-chain mono-unsaturated trans-2-enoyl-[acyl-carrier protein] <=> Ultra-long-chain mono-unsaturated acyl-[acyl-carrier protein]. Ultra-long-chain mono-unsaturated acyl-[acyl-carrier protein] + NAD+ <=> Ultra-long-chain mono-unsaturated trans-2-enoyl-[acyl-carrier protein] + NADH + H+ (R13269, EC 1.3.1.118). Catalysed by meromycolic acid enoyl-[acyl-carrier protein] reductase: DVS28_a2640.
* Ultra-long-chain di-unsaturated 3-oxo-fatty acyl-[acyl-carrier protein] <=> Ultra-long-chain di-unsaturated (3R)-3-hydroxyacyl-[acyl-carrier protein]. Ultra-long-chain di-unsaturated (3R)-3-hydroxyacyl-[acyl-carrier protein] + NADP+ <=> Ultra-long-chain di-unsaturated 3-oxo-fatty acyl-[acyl-carrier protein] + NADPH + H+ (R13271, EC 1.1.1.-). Catalysed by meromycolic acid 3-oxoacyl-[acyl-carrier protein] reductase: DVS28_a2038.
* Ultra-long-chain di-unsaturated trans-2-enoyl-[acyl-carrier protein] <=> Ultra-long-chain di-unsaturated acyl-[acyl-carrier protein]. Ultra-long-chain di-unsaturated acyl-[acyl-carrier protein] + NAD+ <=> Ultra-long-chain di-unsaturated trans-2-enoyl-[acyl-carrier protein] + NADH + H+ (R13273, EC 1.3.1.118). Catalysed by meromycolic acid enoyl-[acyl-carrier protein] reductase: DVS28_a2640.
* OPC8-CoA <=> trans-2-Enoyl-OPC8-CoA. OPC8-CoA + FAD <=> trans-2-Enoyl-OPC8-CoA + FADH2 (R07888, EC 1.3.3.6). Catalysed by acyl-CoA oxidase: DVS28_a2375.
* 3-Oxo-OPC8-CoA <=> OPC6-CoA. OPC6-CoA + Acetyl-CoA <=> CoA + 3-Oxo-OPC8-CoA (R07891, EC 2.3.1.16). Catalysed by acetyl-CoA acyltransferase: DVS28_a4203, DVS28_a4265, DVS28_a5091.
* OPC6-CoA <=> trans-2-Enoyl-OPC6-CoA. OPC6-CoA + FAD <=> trans-2-Enoyl-OPC6-CoA + FADH2 (R07892, EC 1.3.3.6). Catalysed by acyl-CoA oxidase: DVS28_a2375.
* 3-Oxo-OPC6-CoA <=> OPC4-CoA. OPC4-CoA + Acetyl-CoA <=> CoA + 3-Oxo-OPC6-CoA (R07895, EC 2.3.1.16). Catalysed by acetyl-CoA acyltransferase: DVS28_a4203, DVS28_a4265, DVS28_a5091.
* OPC4-CoA <=> trans-2-Enoyl-OPC4-CoA. OPC4-CoA + FAD <=> trans-2-Enoyl-OPC4-CoA + FADH2 (R07896, EC 1.3.3.6). Catalysed by acyl-CoA oxidase: DVS28_a2375.
* 3-Oxo-OPC4-CoA <=> (+)-7-Isojasmonic acid CoA. (+)-7-Isojasmonic acid CoA + Acetyl-CoA <=> CoA + 3-Oxo-OPC4-CoA (R07899, EC 2.3.1.16). Catalysed by acetyl-CoA acyltransferase: DVS28_a4203, DVS28_a4265, DVS28_a5091.
* 2-Oxoglutarate <=> L-Glutamate. L-Glutamate + NADP+ + H2O <=> 2-Oxoglutarate + Ammonia + NADPH + H+ (R00248, EC 1.4.1.3, 1.4.1.4). Catalysed by glutamate dehydrogenase (NAD(P)+): DVS28_a1350; glutamate dehydrogenase (NADP+): DVS28_a0513, DVS28_a4279.
* D-Erythrose 4-phosphate + Glycerone phosphate <=> Sedoheptulose 1,7-bisphosphate. Sedoheptulose 1,7-bisphosphate <=> Glycerone phosphate + D-Erythrose 4-phosphate (R01829, EC 4.1.2.13). Catalysed by fructose-bisphosphate aldolase, class II: DVS28_a4291; fructose-bisphosphate aldolase, class I: DVS28_a4733.
* S-Adenosylmethioninamine <=> 5'-Methylthioadenosine. S-Adenosylmethioninamine + Putrescine <=> 5'-Methylthioadenosine + Spermidine (R01920, EC 2.5.1.16). Catalysed by spermidine synthase: DVS28_a0033.
* 5'-Methylthioadenosine <=> S-Methyl-5-thio-D-ribose 1-phosphate. 5'-Methylthioadenosine + Orthophosphate <=> Adenine + S-Methyl-5-thio-D-ribose 1-phosphate (R01402, EC 2.4.2.28). Catalysed by 5'-methylthioadenosine phosphorylase: DVS28_a3993; purine-nucleoside/S-methyl-5'-thioadenosine phosphorylase / adenosine deaminase: DVS28_a2947.
* S-Methyl-5-thio-D-ribose 1-phosphate <=> S-Methyl-5-thio-D-ribulose 1-phosphate (R04420, EC 5.3.1.23). Catalysed by methylthioribose-1-phosphate isomerase: DVS28_a4063.
* Sirohydrochlorin <=> Cobalt-sirohydrochlorin. Sirohydrochlorin + Cobalt ion <=> Cobalt-sirohydrochlorin + 2 H+ (R05807, EC 4.99.1.3). Catalysed by sirohydrochlorin cobaltochelatase: DVS28_a3613.
* Cobyrinate <=> Cob(II)yrinate a,c diamide. Cobyrinate + 2 L-Glutamine + 2 ATP + 2 H2O <=> Cob(II)yrinate a,c diamide + 2 L-Glutamate + 2 ADP + 2 Orthophosphate (R05815, EC 6.3.5.11). Catalysed by cobyrinic acid a,c-diamide synthase: DVS28_a4495.
* Phytyl diphosphate + Homogentisate <=> 2-Methyl-6-phytylquinol. Phytyl diphosphate + Homogentisate <=> 2-Methyl-6-phytylquinol + Diphosphate + CO2 (R07500, EC 2.5.1.115). Catalysed by homogentisate phytyltransferase / homogentisate geranylgeranyltransferase: DVS28_a0161.
* Geranylgeranyl diphosphate + Homogentisate <=> 6-Geranylgeranyl-2-methylbenzene-1,4-diol. Geranylgeranyl diphosphate + Homogentisate <=> Diphosphate + 6-Geranylgeranyl-2-methylbenzene-1,4-diol + CO2 (R10708, EC 2.5.1.116). Catalysed by homogentisate phytyltransferase / homogentisate geranylgeranyltransferase: DVS28_a0161.
* Dolichyl phosphate D-mannose + [Protein]-L-serine <=> (Man)1 (Ser/Thr)1. Dolichyl phosphate D-mannose + [Protein]-L-serine <=> Dolichyl phosphate + G13027 (R07620, EC 2.4.1.109). Catalysed by dolichyl-phosphate-mannose-protein mannosyltransferase: DVS28_a3978.
* 5-Oxopentanoate <=> Glutarate. 5-Oxopentanoate + NAD+ + H2O <=> Glutarate + NADH + H+ (R02401, EC 1.2.1.20). Catalysed by succinate-semialdehyde dehydrogenase / glutarate-semialdehyde dehydrogenase: DVS28_a2700, DVS28_a2763.
* (S)-2-Hydroxyglutarate <=> 2-Oxoglutarate. (S)-2-Hydroxyglutarate + Quinone <=> 2-Oxoglutarate + Hydroquinone (R12217, EC 1.1.5.13). Catalysed by (S)-2-hydroxyglutarate dehydrogenase: DVS28_a0759.
* Hydrogenobyrinate <=> Hydrogenobyrinate a,c diamide. Hydrogenobyrinate + 2 L-Glutamine + 2 ATP + 2 H2O <=> Hydrogenobyrinate a,c diamide + 2 Orthophosphate + 2 L-Glutamate + 2 ADP (R05224, EC 6.3.5.9). Catalysed by cobyrinic acid a,c-diamide synthase: DVS28_a4495.
* L-Glutamate <=> L-Glutamyl-tRNA(Glu). tRNA(Glu) + L-Glutamate + ATP <=> L-Glutamyl-tRNA(Glu) + Diphosphate + AMP (R05578, EC 6.1.1.17). Catalysed by glutamyl-tRNA synthetase: DVS28_a3482.
* 2-Phosphoglycolate <=> Glycolate. 2-Phosphoglycolate + H2O <=> Glycolate + Orthophosphate (R01334, EC 3.1.3.18). Catalysed by phosphoglycolate phosphatase: DVS28_a4065.
* Glycolate + Oxygen <=> Glyoxylate + Hydrogen peroxide (R00475, EC 1.1.3.15). Catalysed by glycolate dehydrogenase FAD-linked subunit: DVS28_a1694, DVS28_a3232.
* Glyoxylate + L-Glutamate <=> 2-Oxoglutarate + Glycine. Glycine + 2-Oxoglutarate <=> Glyoxylate + L-Glutamate (R00372, EC 2.6.1.44). Catalysed by alanine-glyoxylate transaminase / serine-glyoxylate transaminase / serine-pyruvate transaminase: DVS28_a3969.
* Glyoxylate <=> Glycine. L-Alanine + Glyoxylate <=> Pyruvate + Glycine (R00369, EC 2.6.1.44). Catalysed by alanine-glyoxylate transaminase / serine-glyoxylate transaminase / serine-pyruvate transaminase: DVS28_a3969.
* Malonyl-[acp] methyl ester <=> 3-Ketoglutaryl-[acp] methyl ester. Malonyl-[acp] methyl ester + Malonyl-[acyl-carrier protein] <=> 3-Ketoglutaryl-[acp] methyl ester + CO2 + Acyl-carrier protein (R10115, EC 2.3.1.179). Catalysed by 3-oxoacyl-[acyl-carrier-protein] synthase II: DVS28_a2971.
* 3-Ketoglutaryl-[acp] methyl ester <=> 3-Hydroxyglutaryl-[acp] methyl ester. 3-Ketoglutaryl-[acp] methyl ester + NADPH + H+ <=> 3-Hydroxyglutaryl-[acp] methyl ester + NADP+ (R10116, EC 1.1.1.100). Catalysed by 3-oxoacyl-[acyl-carrier protein] reductase: DVS28_a0634, DVS28_a1374, DVS28_a2000, DVS28_a2015, DVS28_a2967, DVS28_a3803, DVS28_a4905.
* Glutaryl-[acp] methyl ester <=> 3-Ketopimeloyl-[acp] methyl ester. Glutaryl-[acp] methyl ester + Malonyl-[acyl-carrier protein] <=> 3-Ketopimeloyl-[acp] methyl ester + CO2 + Acyl-carrier protein (R10119, EC 2.3.1.179). Catalysed by 3-oxoacyl-[acyl-carrier-protein] synthase II: DVS28_a2971.
* 3-Ketopimeloyl-[acp] methyl ester <=> 3-Hydroxypimeloyl-[acp] methyl ester. 3-Ketopimeloyl-[acp] methyl ester + NADPH + H+ <=> 3-Hydroxypimeloyl-[acp] methyl ester + NADP+ (R10120, EC 1.1.1.100). Catalysed by 3-oxoacyl-[acyl-carrier protein] reductase: DVS28_a0634, DVS28_a1374, DVS28_a2000, DVS28_a2015, DVS28_a2967, DVS28_a3803, DVS28_a4905.
* Uridine <=> alpha-D-Ribose 1-phosphate. Uridine + Orthophosphate <=> Uracil + alpha-D-Ribose 1-phosphate (R01876, EC 2.4.2.2). Catalysed by pyrimidine-nucleoside phosphorylase: DVS28_a1885.
* D-Ribulose 1-phosphate <=> Glycerone phosphate. D-Ribulose 1-phosphate <=> Glycerone phosphate + Glycolaldehyde (R12696, EC 4.1.2.17). Catalysed by L-fuculose-phosphate aldolase: DVS28_a4230.
* Chorismate <=> 4-Hydroxybenzoate. 4-Hydroxybenzoate + Pyruvate <=> Chorismate (R01302, EC 4.1.3.40). Catalysed by chorismate lyase: DVS28_b0435.
* 2-Methoxy-6-all-trans-polyprenyl-1,4-benzoquinol <=> 5-Methoxy-2-methyl-3-(all-trans-polyprenyl)benzene-1,4-diol. S-Adenosyl-L-methionine + 2-Methoxy-6-all-trans-polyprenyl-1,4-benzoquinol <=> S-Adenosyl-L-homocysteine + 5-Methoxy-2-methyl-3-(all-trans-polyprenyl)benzene-1,4-diol (R09737, EC 2.1.1.201). Catalysed by demethylmenaquinone methyltransferase / 2-methoxy-6-polyprenyl-1,4-benzoquinol methylase: DVS28_a4592.
* UDP-glucose <=> UDP-glucuronate. UDP-glucose + H2O + 2 NAD+ <=> UDP-glucuronate + 2 NADH + 2 H+ (R00286, EC 1.1.1.22). Catalysed by UDPglucose 6-dehydrogenase: DVS28_a0757.
* D-Xylulose <=> D-Xylulose 5-phosphate. ATP + D-Xylulose <=> ADP + D-Xylulose 5-phosphate (R01639, EC 2.7.1.17). Catalysed by xylulokinase: DVS28_a0651.
* Fe-coproporphyrin III <=> Heme. Fe-coproporphyrin III + 2 Hydrogen peroxide <=> Heme + 2 CO2 + 4 H2O (R11522, EC 1.3.98.5). Catalysed by hydrogen peroxide-dependent heme synthase: DVS28_a2822.
* (Z)-But-2-ene-1,2,3-tricarboxylate <=> (2S,3R)-3-Hydroxybutane-1,2,3-tricarboxylate. (2S,3R)-3-Hydroxybutane-1,2,3-tricarboxylate <=> (Z)-But-2-ene-1,2,3-tricarboxylate + H2O (R04425, EC 4.2.1.99). Catalysed by aconitate hydratase A / 2-methylisocitrate dehydratase: DVS28_a3224.
* Oxaloacetate <=> L-Aspartate. L-Aspartate + 2-Oxoglutarate <=> Oxaloacetate + L-Glutamate (R00355, EC 2.6.1.1). Catalysed by aspartate aminotransferase: DVS28_a1411.
* (6Z,9Z,12Z,15Z,18Z,21Z)-Tetracosahexaenoyl-CoA => (2E,6Z,9Z,12Z,15Z,18Z,21Z)-Tetracosaheptaenoyl-CoA. (6Z,9Z,12Z,15Z,18Z,21Z)-Tetracosahexaenoyl-CoA + Oxygen <=> (2E,6Z,9Z,12Z,15Z,18Z,21Z)-Tetracosaheptaenoyl-CoA + Hydrogen peroxide (R07934, EC 1.3.3.6). Catalysed by acyl-CoA oxidase: DVS28_a2375.
* (6Z,9Z,12Z,15Z,18Z)-Tetracosapentaenoyl-CoA => (2E,6Z,9Z,12Z,15Z,18Z)-Tetracosahexaenoyl-CoA. (6Z,9Z,12Z,15Z,18Z)-Tetracosapentaenoyl-CoA + Oxygen <=> (2E,6Z,9Z,12Z,15Z,18Z)-Tetracosahexaenoyl-CoA + Hydrogen peroxide (R07950, EC 1.3.3.6). Catalysed by acyl-CoA oxidase: DVS28_a2375.
* N-Acetyl-L-citrulline <=> L-Citrulline. N-Acetyl-L-citrulline + H2O <=> Acetate + L-Citrulline (R09107, EC 3.5.1.16). Catalysed by acetylornithine deacetylase: DVS28_a1509.
* Indoleglycerol phosphate <=> Indole. Indoleglycerol phosphate <=> Indole + D-Glyceraldehyde 3-phosphate (R02340, EC 4.2.1.20). Catalysed by tryptophan synthase alpha chain: DVS28_a2852; tryptophan synthase beta chain: DVS28_a2853; tryptophan synthase beta chain: DVS28_a3564.
* Nitrite <=> Nitric oxide. Nitric oxide + H2O + Ferricytochrome c <=> Nitrite + Ferrocytochrome c + H+ (R00783, EC 1.7.2.1). Catalysed by nitrite reductase (NO-forming): DVS28_a4513, DVS28_a4964.
* Nitrite <=> Nitric oxide. Nitric oxide + H2O + Oxidized azurin <=> Nitrite + Reduced azurin + H+ (R00785, EC 1.7.2.1). Catalysed by nitrite reductase (NO-forming): DVS28_a4513, DVS28_a4964.
* Acetate <=> Acetyl-CoA. ATP + Acetate + CoA <=> AMP + Diphosphate + Acetyl-CoA (R00235, EC 6.2.1.1). Catalysed by acetyl-CoA synthetase: DVS28_a0843.
* 5,10-Methylenetetrahydrofolate <=> 5-Methyltetrahydrofolate. 5-Methyltetrahydrofolate + NAD+ <=> 5,10-Methylenetetrahydrofolate + NADH + H+ (R07168, EC 1.5.1.54). Catalysed by methionine synthase / methylenetetrahydrofolate reductase (NADH): DVS28_a2589.
* 2-Oxo-3-hydroxy-4-phosphobutanoate <=> O-Phospho-4-hydroxy-L-threonine. O-Phospho-4-hydroxy-L-threonine + 2-Oxoglutarate <=> 2-Oxo-3-hydroxy-4-phosphobutanoate + L-Glutamate (R05085, EC 2.6.1.52). Catalysed by phosphoserine aminotransferase: DVS28_a2965.
* Pyridoxine phosphate <=> Pyridoxal phosphate. Pyridoxine phosphate + Oxygen <=> Hydrogen peroxide + Pyridoxal phosphate (R00278, EC 1.4.3.5). Catalysed by pyridoxamine 5'-phosphate oxidase: DVS28_a3814.
* L-4-Hydroxyphenylglycine + L-Arginine + L-Serine <=> Nocardicin G. 5 ATP + 3 L-4-Hydroxyphenylglycine + L-Arginine + L-Serine + H2O <=> 5 AMP + 5 Diphosphate + Nocardicin G + L-4-Hydroxyphenylglycyl-L-arginine (R10880). Catalysed by MbtH protein: DVS28_a4663.
* Thiamin monophosphate <=> Thiamine. Thiamin monophosphate + H2O <=> Thiamine + Orthophosphate (R02135, EC 3.1.3.100). Catalysed by ribosome biogenesis GTPase / thiamine phosphate phosphatase: DVS28_a0943, DVS28_a1233.
* L-Tryptophan <=> Tryptamine. L-Tryptophan <=> Tryptamine + CO2 (R00685, EC 4.1.1.105, 4.1.1.28). Catalysed by aromatic-L-amino-acid/L-tryptophan decarboxylase: DVS28_a2733.
* 2-trans,6-trans-Farnesal <=> Farnesoic acid. 2-trans,6-trans-Farnesal + NAD+ + H2O <=> Farnesoic acid + NADH + H+ (R08146, EC 1.2.1.3). Catalysed by aldehyde dehydrogenase (NAD+): DVS28_a3088, DVS28_a4699.
* (S)-Malate <=> Glyoxylate. (S)-Malate + CoA <=> Acetyl-CoA + H2O + Glyoxylate (R00472, EC 2.3.3.9). Catalysed by malate synthase: DVS28_a2773.
* 7,8-Diaminononanoate <=> Dethiobiotin. ATP + 7,8-Diaminononanoate + CO2 <=> ADP + Orthophosphate + Dethiobiotin (R03182, EC 6.3.3.3). Catalysed by dethiobiotin synthetase: DVS28_a0892.
* Maleamate <=> Maleic acid. Maleic acid + Ammonia <=> Maleamate + H2O (R03540, EC 3.5.1.107). Catalysed by maleamate amidohydrolase: DVS28_a2592.
* L-Threonine <=> 2-Oxobutanoate. L-Threonine <=> 2-Oxobutanoate + Ammonia (R00996, EC 4.3.1.19). Catalysed by threonine dehydratase: DVS28_a3012, DVS28_a3925, DVS28_a4737.
* L-Tyrosine <=> Tyramine. L-Tyrosine <=> Tyramine + CO2 (R00736, EC 4.1.1.28). Catalysed by aromatic-L-amino-acid/L-tryptophan decarboxylase: DVS28_a2733.
* 6-Amino-6-deoxyfutalosine <=> Futalosine. 6-Amino-6-deoxyfutalosine + H2O <=> Futalosine + Ammonia (R10695, EC 3.5.4.40). Catalysed by aminodeoxyfutalosine deaminase: DVS28_a4285; aminodeoxyfutalosine deaminase: DVS28_a4593.
* Very-long-chain acyl-CoA <=> Very-long-chain alpha-carboxyacyl-CoA. ATP + Very-long-chain acyl-CoA + HCO3- <=> ADP + Orthophosphate + Very-long-chain alpha-carboxyacyl-CoA (R13256, EC 6.4.1.-). Catalysed by acetyl-CoA/propionyl-CoA/long-chain acyl-CoA carboxylase, biotin carboxylase, biotin carboxyl carrier protein: DVS28_a0908, DVS28_a4267.
* (2R)-O-Phospho-3-sulfolactate <=> (2R)-3-Sulfolactate. (2R)-O-Phospho-3-sulfolactate + H2O <=> (2R)-3-Sulfolactate + Orthophosphate (R05789, EC 3.1.3.71). Catalysed by 2-phosphosulfolactate phosphatase: DVS28_a1293.
* (2R)-3-Sulfolactate <=> 3-Sulfopyruvate. (2R)-3-Sulfolactate + NAD+ <=> 3-Sulfopyruvate + NADH + H+ (R07136, EC 1.1.1.37). Catalysed by malate dehydrogenase: DVS28_a0830.
* L-Arginine <=> L-Ornithine + Urea. L-Arginine + H2O <=> L-Ornithine + Urea (R00551, EC 3.5.3.1). Catalysed by arginase: DVS28_a0289.
* Propanoyl-CoA <=> Propenoyl-CoA. Propanoyl-CoA + Oxygen <=> Propenoyl-CoA + Hydrogen peroxide (R12356, EC 1.3.3.6). Catalysed by acyl-CoA oxidase: DVS28_a2375.
* N-Acylsphingosine <=> Sphingosine. N-Acylsphingosine + H2O <=> Fatty acid + Sphingosine (R01494, EC 3.5.1.23). Catalysed by neutral ceramidase: DVS28_a4290.
* p-Cumate <=> cis-2,3-Dihydroxy-2,3-dihydro-p-cumate. p-Cumate + Oxygen + NADH + H+ <=> cis-2,3-Dihydroxy-2,3-dihydro-p-cumate + NAD+ (R05247, EC 1.14.12.25). Catalysed by p-cumate 2,3-dioxygenase subunit alpha: DVS28_a1943, DVS28_a1989; p-cumate 2,3-dioxygenase subunit beta: DVS28_a1944.
* Acetoacetate <=> (R)-3-Hydroxybutanoate. (R)-3-Hydroxybutanoate + NAD+ <=> Acetoacetate + NADH + H+ (R01361, EC 1.1.1.30). Catalysed by 3-hydroxybutyrate dehydrogenase: DVS28_a4999.
* 3-Aminopropanal <=> beta-Alanine. 3-Aminopropanal + NAD+ + H2O <=> beta-Alanine + NADH + H+ (R00904, EC 1.2.1.3). Catalysed by aldehyde dehydrogenase (NAD+): DVS28_a3088, DVS28_a4699.
* 8-Amino-7-(carboxyamino)nonanoate <=> Dethiobiotin. 8-Amino-7-(carboxyamino)nonanoate + ATP <=> Dethiobiotin + ADP + Orthophosphate (R12934, EC 6.3.3.3). Catalysed by dethiobiotin synthetase: DVS28_a0892.
* D-Glucose 1-phosphate <=> CDP-glucose. CTP + D-Glucose 1-phosphate <=> Diphosphate + CDP-glucose (R00956, EC 2.7.7.33). Catalysed by glucose-1-phosphate cytidylyltransferase: DVS28_a0778.
* Decaprenol phosphate + UDP-N-acetyl-D-glucosamine <=> GlcNAc-pyrophosphoryldecaprenol. UDP-N-acetyl-D-glucosamine + Decaprenol phosphate <=> UMP + GlcNAc-pyrophosphoryldecaprenol (R12075, EC 2.7.8.35). Catalysed by UDP-GlcNAc:undecaprenyl-phosphate/decaprenyl-phosphate GlcNAc-1-phosphate transferase: DVS28_a1716, DVS28_a3766.
* GlcNAc-pyrophosphoryldecaprenol + dTDP-L-rhamnose <=> Rhamnosyl-N-acetyl-glucosaminyl-decaprenyl diphosphate. dTDP-L-rhamnose + GlcNAc-pyrophosphoryldecaprenol <=> dTDP + Rhamnosyl-N-acetyl-glucosaminyl-decaprenyl diphosphate (R12077, EC 2.4.1.289). Catalysed by N-acetylglucosaminyl-diphospho-decaprenol L-rhamnosyltransferase: DVS28_a0952.
* 1D-myo-Inositol 3-phosphate <=> myo-Inositol. 1D-myo-Inositol 3-phosphate + H2O <=> myo-Inositol + Orthophosphate (R01187, EC 3.1.3.25). Catalysed by myo-inositol-1(or 4)-monophosphatase: DVS28_a1204, DVS28_a3398, DVS28_a4133.
* Glycerone <=> Glycerone phosphate. ATP + Glycerone <=> ADP + Glycerone phosphate (R01011, EC 2.7.1.29). Catalysed by glycerone kinase: DVS28_a2204.
* 5-Hydroxy-L-tryptophan <=> Serotonin. 5-Hydroxy-L-tryptophan <=> Serotonin + CO2 (R02701, EC 4.1.1.28). Catalysed by aromatic-L-amino-acid/L-tryptophan decarboxylase: DVS28_a2733.
* 3,4-Dihydroxy-L-phenylalanine <=> Dopamine. 3,4-Dihydroxy-L-phenylalanine <=> Dopamine + CO2 (R02080, EC 4.1.1.28). Catalysed by aromatic-L-amino-acid/L-tryptophan decarboxylase: DVS28_a2733.
* sn-Glycerol 3-phosphate <=> 1-Acyl-sn-glycerol 3-phosphate. sn-Glycerol 3-phosphate + Acyl-CoA <=> 1-Acyl-sn-glycerol 3-phosphate + CoA (R00851, EC 2.3.1.15). Catalysed by glycerol-3-phosphate O-acyltransferase: DVS28_a1313.
* 1-Acyl-sn-glycerol 3-phosphate <=> Phosphatidate. Phosphatidate + CoA <=> 1-Acyl-sn-glycerol 3-phosphate + Acyl-CoA (R02241, EC 2.3.1.51). Catalysed by 1-acyl-sn-glycerol-3-phosphate acyltransferase: DVS28_a2328, DVS28_a2802, DVS28_a2966.
* 1,2-Diacyl-sn-glycerol <=> Triacylglycerol. Triacylglycerol + CoA <=> 1,2-Diacyl-sn-glycerol + Acyl-CoA (R02251, EC 2.3.1.20). Catalysed by wax synthase / diacylglycerol O-acyltransferase: DVS28_a1255, DVS28_a1539, DVS28_a2155, DVS28_a2652.
* 1-Pyrroline-4-hydroxy-2-carboxylate <=> 2,5-Dioxopentanoate. 1-Pyrroline-4-hydroxy-2-carboxylate + H2O <=> 2,5-Dioxopentanoate + Ammonia (R02280, EC 3.5.4.22). Catalysed by 1-pyrroline-4-hydroxy-2-carboxylate deaminase: DVS28_a0192.
* 2,5-Dioxopentanoate <=> 2-Oxoglutarate. 2,5-Dioxopentanoate + NADP+ + H2O <=> 2-Oxoglutarate + NADPH + H+ (R00264, EC 1.2.1.3). Catalysed by aldehyde dehydrogenase (NAD+): DVS28_a3088, DVS28_a4699.
* delta-Carotene <=> alpha-Carotene (R06962, EC 5.5.1.19). Catalysed by lycopene beta-cyclase: DVS28_a4851.
* 3-(Methylthio)propanoyl-CoA <=> 3-(Methylthio)acryloyl-CoA. 3-(Methylthio)propanoyl-CoA + Acceptor <=> 3-(Methylthio)acryloyl-CoA + Reduced acceptor (R11130, EC 1.3.99.41). Catalysed by 3-(methylsulfanyl)propanoyl-CoA dehydrogenase: DVS28_a2414.
* Prephenate <=> 3-(4-Hydroxyphenyl)pyruvate. Prephenate + NAD+ <=> 3-(4-Hydroxyphenyl)pyruvate + CO2 + NADH + H+ (R01728, EC 1.3.1.12). Catalysed by prephenate dehydrogenase: DVS28_a1891.
* Succinate semialdehyde <=> Succinate. Succinate semialdehyde + NAD+ + H2O <=> Succinate + NADH + H+ (R00713, EC 1.2.1.16). Catalysed by succinate-semialdehyde dehydrogenase / glutarate-semialdehyde dehydrogenase: DVS28_a2700, DVS28_a2763.
* Succinate semialdehyde <=> Succinate. Succinate semialdehyde + NADP+ + H2O <=> Succinate + NADPH + H+ (R00714, EC 1.2.1.16, 1.2.1.79). Catalysed by succinate-semialdehyde dehydrogenase / glutarate-semialdehyde dehydrogenase: DVS28_a2700, DVS28_a2763.
* alpha-D-Glucose 6-phosphate <=> D-Glucose 1-phosphate. D-Glucose 1-phosphate <=> alpha-D-Glucose 6-phosphate (R00959, EC 5.4.2.2). Catalysed by phosphoglucomutase: DVS28_a1478.
* Phosphatidate <=> CDP-diacylglycerol. CTP + Phosphatidate <=> Diphosphate + CDP-diacylglycerol (R01799, EC 2.7.7.41). Catalysed by phosphatidate cytidylyltransferase: DVS28_a3405.
* L-Ornithine <=> D-Ornithine (R00672, EC 5.1.1.12). Catalysed by ornithine racemase: DVS28_a2127.
* L-Arogenate <=> L-Phenylalanine. L-Arogenate <=> L-Phenylalanine + H2O + CO2 (R00691, EC 4.2.1.51). Catalysed by prephenate dehydratase: DVS28_a0521.
* L-Glutamate 5-semialdehyde <=> L-Glutamate. L-Glutamate 5-semialdehyde + NADP+ + H2O <=> L-Glutamate + NADPH + H+ (R13148, EC 1.2.1.88). Catalysed by 1-pyrroline-5-carboxylate dehydrogenase: DVS28_a2217.
* Nitrite <=> Ammonia. Ammonia + 3 NAD+ + 2 H2O <=> Nitrite + 3 NADH + 3 H+ (R00787, EC 1.7.1.15). Catalysed by nitrite reductase (NADH) large subunit: DVS28_a3132; nitrite reductase (NADH) small subunit: DVS28_a3133.
* Hexadecanoic acid <=> Palmitoyl-CoA. ATP + Hexadecanoic acid + CoA <=> AMP + Palmitoyl-CoA + Diphosphate (R01280, EC 6.2.1.3). Catalysed by long-chain-fatty-acid---CoA ligase: DVS28_a0019, DVS28_a0114, DVS28_a0627, DVS28_a1112, DVS28_a1555, DVS28_a1963, DVS28_a2020, DVS28_a2028, DVS28_a2722, DVS28_a4240, DVS28_a4659, DVS28_a4760.
* Ubiquinone + NADH + H+ => Ubiquinol + NAD+. Ubiquinone + NADH + H+ + 4 H+ <=> Ubiquinol + NAD+ + 4 H+ (R11945, EC 7.1.1.2). Catalysed by NADH-quinone oxidoreductase subunit A: DVS28_a4540, DVS28_a4562; NADH-quinone oxidoreductase subunit B: DVS28_a4539, DVS28_a4561; NADH-quinone oxidoreductase subunit C: DVS28_a4560; NADH-quinone oxidoreductase subunit D: DVS28_a4537, DVS28_a4559; NADH-quinone oxidoreductase subunit E: DVS28_a4558; NADH-quinone oxidoreductase subunit F: DVS28_a0234, DVS28_a4557; NADH-quinone oxidoreductase subunit G: DVS28_a4556; NADH-quinone oxidoreductase subunit H: DVS28_a2467, DVS28_a4536, DVS28_a4555; NADH-quinone oxidoreductase subunit I: DVS28_a4535, DVS28_a4554; NADH-quinone oxidoreductase subunit J: DVS28_a2466, DVS28_a4534, DVS28_a4553; NADH-quinone oxidoreductase subunit K: DVS28_a4533, DVS28_a4552; NADH-quinone oxidoreductase subunit L: DVS28_a2464, DVS28_a4532, DVS28_a4551; NADH-quinone oxidoreductase subunit M: DVS28_a2463, DVS28_a4531, DVS28_a4550; NADH-quinone oxidoreductase subunit N: DVS28_a2462, DVS28_a4530, DVS28_a4549; NAD(P)H-quinone oxidoreductase subunit 3: DVS28_a2469; NAD(P)H-quinone oxidoreductase subunit 4L: DVS28_a2465.
* D-Ribose 5-phosphate <=> 5-Phospho-alpha-D-ribose 1-diphosphate. ATP + D-Ribose 5-phosphate <=> AMP + 5-Phospho-alpha-D-ribose 1-diphosphate (R01049, EC 2.7.6.1). Catalysed by ribose-phosphate pyrophosphokinase: DVS28_a3960.
* Plastoquinol + Oxidized plastocyanin => Plastoquinone + Reduced plastocyanin. Plastoquinol + 2 Oxidized plastocyanin + 2 H+ <=> Plastoquinone + 2 Reduced plastocyanin + 4 H+ (R03817, EC 7.1.1.6). Catalysed by cytochrome b6-f complex iron-sulfur subunit: DVS28_a2472, DVS28_a4621.
* D-Ribose 5-phosphate + D-Glyceraldehyde 3-phosphate + L-Glutamine <=> Pyridoxal phosphate. D-Ribose 5-phosphate + D-Glyceraldehyde 3-phosphate + L-Glutamine <=> Pyridoxal phosphate + L-Glutamate + 3 H2O + Orthophosphate (R10089, EC 4.3.3.6). Catalysed by pyridoxal 5'-phosphate synthase pdxS subunit: DVS28_a1680; pyridoxal 5'-phosphate synthase pdxT subunit: DVS28_a1689.
* 2-Oxoadipate <=> Glutaryl-CoA. 2-Oxoadipate + CoA + NAD+ <=> Glutaryl-CoA + CO2 + NADH + H+ (R01933, EC 1.2.1.-). Catalysed by dihydrolipoyl dehydrogenase: DVS28_a2273, DVS28_a3600.
* Malonyl-[acyl-carrier protein] + Hexadecanoyl-[acp] <=> 3-Oxostearoyl-[acp]. Hexadecanoyl-[acp] + Malonyl-[acyl-carrier protein] <=> 3-Oxostearoyl-[acp] + Acyl-carrier protein + CO2 (R07762, EC 2.3.1.179). Catalysed by 3-oxoacyl-[acyl-carrier-protein] synthase II: DVS28_a2971.
* 3-Oxostearoyl-[acp] <=> (3R)-3-Hydroxyoctadecanoyl-[acyl-carrier protein]. 3-Oxostearoyl-[acp] + NADPH + H+ <=> (3R)-3-Hydroxyoctadecanoyl-[acyl-carrier protein] + NADP+ (R07763, EC 1.1.1.100). Catalysed by 3-oxoacyl-[acyl-carrier protein] reductase: DVS28_a0634, DVS28_a1374, DVS28_a2000, DVS28_a2015, DVS28_a2967, DVS28_a3803, DVS28_a4905.
* Octanoic acid <=> [Lipoyl-carrier protein E2]-N6-octanoyl-L-lysine. ATP + Octanoic acid + Lipoyl-carrier protein E2 <=> [Lipoyl-carrier protein E2]-N6-octanoyl-L-lysine + AMP + Diphosphate (R12429, EC 6.3.1.20). Catalysed by lipoate---protein ligase: DVS28_a2162.
* Retinol <=> Retinal. Retinol + NAD+ <=> Retinal + NADH + H+ (R02124, EC 1.1.1.105). Catalysed by all-trans-retinol dehydrogenase (NAD+): DVS28_a0436.
* CoA <=> Acyl-carrier protein. CoA + Apo-[acyl-carrier protein] <=> Adenosine 3',5'-bisphosphate + Acyl-carrier protein (R01625, EC 2.7.8.7). Catalysed by holo-[acyl-carrier protein] synthase: DVS28_a4416.
* Hexadecanoyl-[acp] <=> Hexadecenoyl-[acyl-carrier protein]. Hexadecanoyl-[acp] + 2 Reduced ferredoxin + Oxygen + 2 H+ <=> Hexadecenoyl-[acyl-carrier protein] + 2 Oxidized ferredoxin + 2 H2O (R08161, EC 1.14.19.2). Catalysed by acyl-[acyl-carrier protein] desaturase: DVS28_a1628.
* Acetyl-CoA <=> Malonyl-CoA. Malonyl-CoA <=> Acetyl-CoA + CO2 (R00233, EC 4.1.1.9). Catalysed by malonyl-CoA decarboxylase: DVS28_a1594.
* Acetoacetyl-CoA <=> Acetoacetate. ATP + Acetoacetate + CoA <=> AMP + Diphosphate + Acetoacetyl-CoA (R01357, EC 6.2.1.16). Catalysed by acetoacetyl-CoA synthetase: DVS28_a3048.
* Acetoacetyl-CoA <=> (S)-3-Hydroxybutanoyl-CoA. (S)-3-Hydroxybutanoyl-CoA + NADP+ <=> Acetoacetyl-CoA + NADPH + H+ (R01976, EC 1.1.1.157). Catalysed by 3-hydroxybutyryl-CoA dehydrogenase: DVS28_a3748, DVS28_a4212.
* (S)-3-Hydroxybutanoyl-CoA <=> (R)-3-Hydroxybutanoyl-CoA (R03276, EC 5.1.2.3). Catalysed by 3-hydroxyacyl-CoA dehydrogenase / enoyl-CoA hydratase / 3-hydroxybutyryl-CoA epimerase: DVS28_a1536, DVS28_a4223.
* Butanoyl-CoA <=> Crotonoyl-CoA. Butanoyl-CoA + NADP+ <=> Crotonoyl-CoA + NADPH + H+ (R09738, EC 1.3.1.86). Catalysed by crotonyl-CoA reductase: DVS28_a1285.

Name of this pathway: Metabolic pathways - Euzebya pacifica
KEGG pathway euz01100
